One subsystem of Path2Models BMID000000141459, a genome-scale metabolic model of Escherichia coli O111:H- (strain 11128 / EHEC): 2 reactions and 6 genes.
The model assigns no subsystems; reactions are grouped by the KEGG pathway of their KEGG reaction, so a group may be only a fragment of its pathway. Arrows are two-way because the pipeline did not curate directions.

1. L-tyrosine:2-oxoglutarate aminotransferase, EC 2.6.1.1, 2.6.1.5, 2.6.1.57, 2.6.1.9
   2-oxoglutarate + L-tyrosine zwitterion ⇌ 3-(4-hydroxyphenyl)pyruvate + L-glutamate  (intracellular)
   Genes: ECO111_0996 or ECO111_2745 or ECO111_4928 or MetaCyc_GJCW_1027_MONOMER

2. Prephenate:NAD+ oxidoreductase(decarboxylating), EC 1.3.1.12, 1.3.1.43, 1.3.1.52
   prephenate + NAD(+) ⇌ NADH(2-) + CO(2) + 3-(4-hydroxyphenyl)pyruvate  (intracellular)
   Genes: ECO111_3321 or MetaCyc_GJCW_3433_MONOMER

Genes: ECO111_0996, ECO111_2745, ECO111_4928, MetaCyc_GJCW_1027_MONOMER, ECO111_3321, MetaCyc_GJCW_3433_MONOMER

Subsystem: Novobiocin biosynthesis